Cardiolipin Biosynthesis CL(14:0/i-18:0/25:0/25:0) (SMP0204047)

Organism: Homo sapiens
Category: Metabolic

Description:
Cardiolipin (CL) is an important component of the inner mitochondrial membrane where it constitutes about 20% of the total lipid composition. It is essential for the optimal function of numerous enzymes that are involved in mitochondrial energy metabolism (Wikipedia). Cardiolipin biosynthesis occurs mainly in the mitochondria, but there also exists an alternative synthesis route for CDP-diacylglycerol that takes place in the endoplasmic reticulum. This second route may supplement this pathway. All membrane-localized enzymes are coloured dark green in the image. First, dihydroxyacetone phosphate (or glycerone phosphate) from glycolysis is used by the cytosolic enzyme glycerol-3-phosphate dehydrogenase [NAD(+)] to synthesize sn-glycerol 3-phosphate. Second, the mitochondrial outer membrane enzyme glycerol-3-phosphate acyltransferase esterifies an acyl-group to the sn-1 position of sn-glycerol 3-phosphate to form 1-acyl-sn-glycerol 3-phosphate (lysophosphatidic acid or LPA). Third, the enzyme 1-acyl-sn-glycerol-3-phosphate acyltransferase converts LPA into phosphatidic acid (PA or 1,2-diacyl-sn-glycerol 3-phosphate) by esterifying an acyl-group to the sn-2 position of the glycerol backbone. PA is then transferred to the inner mitochondrial membrane to continue cardiolipin synthesis. Fourth, magnesium-dependent phosphatidate cytidylyltransferase catalyzes the conversion of PA into CDP-diacylglycerol. Fifth, CDP-diacylglycerol--glycerol-3-phosphate 3-phosphatidyltransferase synthesizes phosphatidylglycerophosphate (PGP). Sixth, phosphatidylglycerophosphatase and protein-tyrosine phosphatase dephosphorylates PGP to form phosphatidylglycerol (PG). Last, cardiolipin synthase catalyzes the synthesis of cardiolipin by transferring a phosphatidyl group from a second CDP-diacylglycerol to PG. It requires a divalent metal cation cofactor.

Reactions among these elements:
1. Dihydroxyacetone phosphate + NADH => Glycerol 3-phosphate + NAD; enzyme: Glycerol-3-phosphate dehydrogenase [NAD(+)], cytoplasmic (GPD1)
2. Tetradecanoyl-CoA  + Glycerol 3-phosphate => Coenzyme A + LysoPA(14:0/0:0); enzyme: Glycerol-3-phosphate acyltransferase (GPAM), glycerol-3-phosphate acyltransferase

Proteins:
Glycerol-3-phosphate dehydrogenase [NAD(+)], cytoplasmic (GPD1, P21695); 1-Acyl-sn-glycerol-3-phosphate acyltransferase epsilon (AGPAT5, Q9NUQ2); Phosphatidate cytidylyltransferase 2 (CDS2, O95674); CDP-diacylglycerol--glycerol-3-phosphate 3-phosphatidyltransferase, mitochondrial (PGS1, Q32NB8); Phosphatidylglycerophosphatase and protein-tyrosine phosphatase 1 (PTPMT1, Q8WUK0); Cardiolipin synthase (CRLS1, Q9UJA2); Glycerol-3-phosphate acyltransferase

Genes in the diagram:
GPAM

Metabolites:
CDP-DG(25:0/25:0); Coenzyme A; Cytidine monophosphate; Cytidine triphosphate; Dihydroxyacetone phosphate; Glycerol 3-phosphate; Hydrogen Ion; Isooctadecanoyl-CoA; LysoPA(14:0/0:0); NAD; NADH; PG(16:0/16:0); Phosphate; Pyrophosphate; Tetradecanoyl-CoA ; Water

References:
PMID 16678169, PMID 21173190, PMID 22409430, PMID 16460752, PMID 24549054, PMID 7772607, PMID 14702039, PMID 17974005